Pathway: Microbial metabolism in diverse environments - Enterobacter lignolyticus G5 (part 2 of 2)
KEGG pathway kle01120
Organism: Enterobacter lignolyticus G5 (Prokaryotes > Bacteria > Enterobacteria > Pluralibacter)
The steps and any description are KEGG's general ones. This genome's genes are matched to them by orthology.

Further reactions:
- Pyruvate <=> Acetyl-CoA. Pyruvate + CoA + NAD+ <=> Acetyl-CoA + CO2 + NADH + H+ (R00209, EC 1.2.1.104). Catalysed by pyruvate dehydrogenase E1 component: aceE (AO703_03835); dihydrolipoyl dehydrogenase: AO703_03845; pyruvate dehydrogenase E2 component (dihydrolipoyllysine-residue acetyltransferase): aceF (AO703_03840).
- Pyruvate <=> Acetyl-CoA. Acetyl-CoA + Formate <=> CoA + Pyruvate (R00212, EC 2.3.1.54). Catalysed by formate C-acetyltransferase: AO703_07775, AO703_18515.
- Pyruvate + Succinate semialdehyde <=> 2,4-Dihydroxyhept-2-enedioate. Succinate semialdehyde + Pyruvate <=> 2,4-Dihydroxyhept-2-enedioate (R01647, EC 4.1.2.52). Catalysed by 4-hydroxy-2-oxoheptanedioate aldolase: AO703_02905.
- Succinate semialdehyde <=> Succinate. Succinate semialdehyde + NAD+ + H2O <=> Succinate + NADH + H+ (R00713, EC 1.2.1.16, 1.2.1.24). Catalysed by succinate-semialdehyde dehydrogenase / glutarate-semialdehyde dehydrogenase: gabD; succinate-semialdehyde dehydrogenase: AO703_10755.
- Succinate semialdehyde <=> Succinate. Succinate semialdehyde + NADP+ + H2O <=> Succinate + NADPH + H+ (R00714, EC 1.2.1.16, 1.2.1.79). Catalysed by succinate-semialdehyde dehydrogenase / glutarate-semialdehyde dehydrogenase: gabD; succinate-semialdehyde dehydrogenase: AO703_10755.
- (S)-3-Hydroxybutanoyl-CoA <=> Acetoacetyl-CoA. (S)-3-Hydroxybutanoyl-CoA + NADP+ <=> Acetoacetyl-CoA + NADPH + H+ (R01976, EC 1.1.1.157). Catalysed by 3-hydroxybutyryl-CoA dehydrogenase: AO703_10160.
- L-Glutamate <=> L-Glutamine. 2 L-Glutamate + NADP+ <=> L-Glutamine + 2-Oxoglutarate + NADPH + H+ (R00114, EC 1.4.1.13). Catalysed by glutamate synthase (NADPH) large chain: gltB; glutamate synthase (NADPH) small chain: AO703_18990.
- L-Glutamate <=> 2-Oxoglutarate. L-Glutamate + NAD+ + H2O <=> 2-Oxoglutarate + Ammonia + NADH + H+ (R00243, EC 1.4.1.3). Catalysed by glutamate dehydrogenase (NAD(P)+): AO703_10810.
- 2-Oxoglutarate <=> Succinyl-CoA. 2-Oxoglutarate + CoA + NAD+ <=> Succinyl-CoA + CO2 + NADH + H+ (R08549, EC 1.2.1.105). Catalysed by 2-oxoglutarate dehydrogenase E1 component: AO703_06805; dihydrolipoyl dehydrogenase: AO703_03845; 2-oxoglutarate dehydrogenase E2 component (dihydrolipoamide succinyltransferase): AO703_06810.
- 4-Aminobutanoate <=> Succinate semialdehyde. 4-Aminobutanoate + 2-Oxoglutarate <=> Succinate semialdehyde + L-Glutamate (R01648, EC 2.6.1.19). Catalysed by 4-aminobutyrate aminotransferase: AO703_19990.
- L-Glutamate <=> L-Glutamyl-tRNA(Glu). tRNA(Glu) + L-Glutamate + ATP <=> L-Glutamyl-tRNA(Glu) + Diphosphate + AMP (R05578, EC 6.1.1.17). Catalysed by glutamyl-tRNA synthetase: gltX (AO703_15105).
- L-Glutamyl-tRNA(Glu) <=> (S)-4-Amino-5-oxopentanoate. L-Glutamyl-tRNA(Glu) + NADPH + H+ <=> (S)-4-Amino-5-oxopentanoate + tRNA(Glu) + NADP+ (R04109, EC 1.2.1.70). Catalysed by glutamyl-tRNA reductase: hemA (AO703_11965).
- (S)-4-Amino-5-oxopentanoate <=> 5-Aminolevulinate. 5-Aminolevulinate <=> (S)-4-Amino-5-oxopentanoate (R02272, EC 5.4.3.8). Catalysed by glutamate-1-semialdehyde 2,1-aminomutase: AO703_04040.
- 5-Aminolevulinate <=> Porphobilinogen. 2 5-Aminolevulinate <=> Porphobilinogen + 2 H2O (R00036, EC 4.2.1.24). Catalysed by porphobilinogen synthase: AO703_04805.
- Porphobilinogen <=> Hydroxymethylbilane. 4 Porphobilinogen + H2O <=> Hydroxymethylbilane + 4 Ammonia (R00084, EC 2.5.1.61). Catalysed by hydroxymethylbilane synthase: hemC (AO703_00740).
- Hydroxymethylbilane <=> Uroporphyrinogen III. Hydroxymethylbilane <=> Uroporphyrinogen III + H2O (R03165, EC 4.2.1.75). Catalysed by uroporphyrinogen-III synthase: hemD (AO703_00735).
- Uroporphyrinogen III <=> Precorrin 2. 2 S-Adenosyl-L-methionine + Uroporphyrinogen III <=> 2 S-Adenosyl-L-homocysteine + Precorrin 2 (R03194, EC 2.1.1.107). Catalysed by uroporphyrin-III C-methyltransferase / precorrin-2 dehydrogenase / sirohydrochlorin ferrochelatase: AO703_16800, cysG (AO703_19625); uroporphyrin-III C-methyltransferase: AO703_13265; uroporphyrin-III C-methyltransferase: AO703_00730.
- Precorrin 2 <=> Sirohydrochlorin. Precorrin 2 + NAD+ <=> Sirohydrochlorin + NADH + H+ (R03947, EC 1.3.1.76). Catalysed by uroporphyrin-III C-methyltransferase / precorrin-2 dehydrogenase / sirohydrochlorin ferrochelatase: AO703_16800, cysG.
- Isocitrate <=> Glyoxylate. Isocitrate <=> Succinate + Glyoxylate (R00479, EC 4.1.3.1). Catalysed by isocitrate/methylisocitrate lyase: AO703_01210.
- 3-Phospho-D-glycerate <=> 3-Phosphonooxypyruvate. 3-Phospho-D-glycerate + NAD+ <=> 3-Phosphonooxypyruvate + NADH + H+ (R01513, EC 1.1.1.95). Catalysed by D-3-phosphoglycerate dehydrogenase / 2-oxoglutarate reductase: AO703_17375.
- Glycerone phosphate <=> Methylglyoxal. Glycerone phosphate <=> Methylglyoxal + Orthophosphate (R01016, EC 4.2.3.3). Catalysed by methylglyoxal synthase: mgsA (AO703_08000).
- D-Ribose 5-phosphate <=> 5-Phospho-alpha-D-ribose 1-diphosphate. ATP + D-Ribose 5-phosphate <=> AMP + 5-Phospho-alpha-D-ribose 1-diphosphate (R01049, EC 2.7.6.1). Catalysed by ribose-phosphate pyrophosphokinase: AO703_11980.
- L-Serine <=> O-Acetyl-L-serine. L-Serine + Acetyl-CoA <=> O-Acetyl-L-serine + CoA (R00586, EC 2.3.1.30). Catalysed by serine O-acetyltransferase: cysE (AO703_20755).
- Hydrogen sulfide + O-Acetyl-L-serine <=> Acetate + L-Cysteine. O-Acetyl-L-serine + Hydrogen sulfide <=> L-Cysteine + Acetate (R00897, EC 2.5.1.47). Catalysed by cysteine synthase: AO703_15165.
- L-Serine <=> 5,10-Methylenetetrahydromethanopterin. L-Serine + 5,6,7,8-Tetrahydromethanopterin <=> 5,10-Methylenetetrahydromethanopterin + Glycine + H2O (R09099, EC 2.1.2.1). Catalysed by glycine hydroxymethyltransferase: AO703_15825.
- 2-Phospho-D-glycerate <=> 3-Phospho-D-glycerate (R01518, EC 5.4.2.11, 5.4.2.12). Catalysed by 2,3-bisphosphoglycerate-dependent phosphoglycerate mutase: gpmA (AO703_06955); 2,3-bisphosphoglycerate-independent phosphoglycerate mutase: AO703_20780; 2,3-bisphosphoglycerate-dependent phosphoglycerate mutase: AO703_03270, AO703_10260.
- alpha-D-Glucose 6-phosphate <=> beta-D-Fructose 6-phosphate (R02740, EC 5.3.1.9). Catalysed by glucose-6-phosphate isomerase: pgi; glucose-6-phosphate isomerase, archaeal: AO703_03435, AO703_03440.
- 4-Hydroxybenzoate <=> Phenol. 4-Hydroxybenzoate <=> Phenol + CO2 (R01238, EC 4.1.1.61). Catalysed by flavin prenyltransferase: AO703_14805.
- Formate <=> CO2. Formate + NAD+ <=> H+ + CO2 + NADH (R00519, EC 1.17.1.9). Catalysed by formate dehydrogenase major subunit: AO703_00035, AO703_00040; formate dehydrogenase iron-sulfur subunit: AO703_00030; formate dehydrogenase subunit gamma: AO703_00025.
- S-(Hydroxymethyl)glutathione <=> S-Formylglutathione. S-(Hydroxymethyl)glutathione + NAD+ <=> S-Formylglutathione + NADH + H+ (R06983, EC 1.1.1.284). Catalysed by S-(hydroxymethyl)glutathione dehydrogenase / alcohol dehydrogenase: AO703_10965.
- S-Formylglutathione <=> Formate. S-Formylglutathione + H2O <=> Formate + Glutathione (R00527, EC 3.1.2.12). Catalysed by S-formylglutathione hydrolase: AO703_14210.
- D-Gluconic acid <=> 6-Phospho-D-gluconate. ATP + D-Gluconic acid <=> ADP + 6-Phospho-D-gluconate (R01737, EC 2.7.1.12). Catalysed by gluconokinase: idnK (AO703_03495), gntK (AO703_19895).
- D-Gluconic acid <=> 2-Keto-D-gluconic acid. D-Gluconic acid + NADP+ <=> 2-Keto-D-gluconic acid + NADPH + H+ (R01739, EC 1.1.1.215). Catalysed by glyoxylate/hydroxypyruvate/2-ketogluconate reductase: AO703_20485.
- 2-Dehydro-3-deoxy-D-gluconate <=> (4S)-4,6-Dihydroxy-2,5-dioxohexanoate. 2-Dehydro-3-deoxy-D-gluconate + NAD+ <=> (4S)-4,6-Dihydroxy-2,5-dioxohexanoate + NADH + H+ (R01542, EC 1.1.1.127). Catalysed by 2-dehydro-3-deoxy-D-gluconate 5-dehydrogenase: AO703_17160.
- L-Aspartate 4-semialdehyde <=> (2S,4S)-4-Hydroxy-2,3,4,5-tetrahydrodipicolinate. L-Aspartate 4-semialdehyde + Pyruvate <=> (2S,4S)-4-Hydroxy-2,3,4,5-tetrahydrodipicolinate + H2O (R10147, EC 4.3.3.7). Catalysed by 4-hydroxy-tetrahydrodipicolinate synthase: AO703_15415.
- L-2,4-Diaminobutanoate <=> 1,3-Diaminopropane. L-2,4-Diaminobutanoate <=> 1,3-Diaminopropane + CO2 (R07650, EC 4.1.1.86). Catalysed by L-2,4-diaminobutyrate decarboxylase: AO703_20205.
- 2-Oxohept-3-enedioate <=> 2,4-Dihydroxyhept-2-enedioate. 2-Oxohept-3-enedioate + H2O <=> 2,4-Dihydroxyhept-2-enedioate (R04132, EC 4.2.1.-). Catalysed by 2-oxo-hept-3-ene-1,7-dioate hydratase: AO703_02910.
- 3-Hydroxypimeloyl-CoA <=> 3-Oxopimeloyl-CoA. 3-Hydroxypimeloyl-CoA + NAD+ <=> 3-Oxopimeloyl-CoA + NADH + H+ (R05305, EC 1.1.1.35). Catalysed by 3-hydroxyacyl-CoA dehydrogenase / enoyl-CoA hydratase / 3-hydroxybutyryl-CoA epimerase: fadJ; 3-hydroxyacyl-CoA dehydrogenase / enoyl-CoA hydratase / 3-hydroxybutyryl-CoA epimerase / enoyl-CoA isomerase: fadB.
- 3-Oxopimeloyl-CoA <=> Glutaryl-CoA. 3-Oxopimeloyl-CoA + CoA <=> Glutaryl-CoA + Acetyl-CoA (R05586, EC 2.3.1.16). Catalysed by acetyl-CoA acyltransferase: fadA, fadI.
- Xanthine <=> Urate. Xanthine + NAD+ + H2O <=> Urate + NADH + H+ (R02103, EC 1.17.1.4). Catalysed by xanthine dehydrogenase molybdenum-binding subunit: AO703_08290; xanthine dehydrogenase FAD-binding subunit: AO703_08285; xanthine dehydrogenase iron-sulfur-binding subunit: AO703_08280.
- Ammonia <=> L-Glutamine. ATP + L-Glutamate + Ammonia <=> ADP + Orthophosphate + L-Glutamine (R00253, EC 6.3.1.2). Catalysed by glutamine synthetase: glnA (AO703_21765).
- Dimethyl sulfide <=> Dimethyl sulfoxide. Dimethyl sulfide + Menaquinone + H2O <=> Dimethyl sulfoxide + Menaquinol (R09501, EC 1.8.5.3). Catalysed by anaerobic dimethyl sulfoxide reductase subunit A: AO703_07745; anaerobic dimethyl sulfoxide reductase subunit B: AO703_07750; anaerobic dimethyl sulfoxide reductase subunit C: AO703_07755.
- 3'-Phosphoadenylyl sulfate <=> Adenylyl sulfate. 3'-Phosphoadenylyl sulfate + H2O <=> Adenylyl sulfate + Orthophosphate (R00508, EC 3.1.3.7). Catalysed by 3'(2'), 5'-bisphosphate nucleotidase: AO703_02200.
- O-Succinyl-L-homoserine + Hydrogen sulfide <=> L-Homocysteine + Succinate (R01288, EC 2.5.1.48). Catalysed by cystathionine gamma-synthase: AO703_00200.
- Thiosulfate <=> Sulfite. Thiosulfate + Cyanide ion <=> Sulfite + Thiocyanate (R01931, EC 2.8.1.1). Catalysed by thiosulfate/3-mercaptopyruvate sulfurtransferase: sseA (AO703_15685); thiosulfate sulfurtransferase: glpE (AO703_19845).
- Thiosulfate <=> Tetrathionate. Tetrathionate + 2 e- <=> 2 Thiosulfate (R10150). Catalysed by tetrathionate reductase subunit A: AO703_11455; tetrathionate reductase subunit B: AO703_11445; tetrathionate reductase subunit C: AO703_11450.
- Carbamoyl phosphate <=> Ammonia + CO2. ATP + Ammonia + HCO3- <=> ADP + Carbamoyl phosphate + H2O (R00150, EC 2.7.2.2). Catalysed by carbamate kinase: AO703_02435, AO703_08250, AO703_21100.
- D-Glucose 1-phosphate <=> UDP-glucose. UTP + D-Glucose 1-phosphate <=> Diphosphate + UDP-glucose (R00289, EC 2.7.7.9). Catalysed by UTP--glucose-1-phosphate uridylyltransferase: AO703_11835, AO703_13730.
- UDP-glucose <=> UDP-glucuronate. UDP-glucose + H2O + 2 NAD+ <=> UDP-glucuronate + 2 NADH + 2 H+ (R00286, EC 1.1.1.22). Catalysed by UDPglucose 6-dehydrogenase: AO703_13645.
- O-Phospho-L-serine <=> L-Serine. O-Phospho-L-serine + H2O <=> L-Serine + Orthophosphate (R00582, EC 3.1.3.3). Catalysed by phosphoserine phosphatase: serB (AO703_03195).
- (R)-Lactate <=> Pyruvate. (R)-Lactate + NAD+ <=> Pyruvate + NADH + H+ (R00704, EC 1.1.1.28). Catalysed by D-lactate dehydrogenase (quinone): AO703_14100; D-lactate dehydrogenase: AO703_10080.
- Ethanol <=> Acetaldehyde. Ethanol + NADP+ <=> Acetaldehyde + NADPH + H+ (R00746, EC 1.1.1.2). Catalysed by alcohol/geraniol dehydrogenase (NADP+): AO703_02525.
- Ethanol <=> Acetaldehyde. Ethanol + NAD+ <=> Acetaldehyde + NADH + H+ (R00754, EC 1.1.1.1). Catalysed by S-(hydroxymethyl)glutathione dehydrogenase / alcohol dehydrogenase: AO703_10965; alcohol dehydrogenase: AO703_15295; acetaldehyde dehydrogenase / alcohol dehydrogenase: AO703_11820.
- D-Fructose 1-phosphate <=> Glycerone phosphate. D-Fructose 1-phosphate <=> Glycerone phosphate + D-Glyceraldehyde (R02568, EC 4.1.2.13). Catalysed by fructose-bisphosphate aldolase, class II: AO703_01545, AO703_17430; fructose-bisphosphate aldolase, class I: AO703_13945.
- D-Glucose 1-phosphate <=> alpha-D-Glucose. D-Glucose 1-phosphate + H2O <=> alpha-D-Glucose + Orthophosphate (R00947, EC 3.1.3.10). Catalysed by glucose-1-phosphatase: AO703_08335; glucose-1-phosphatase: AO703_21800.
- alpha-D-Glucose <=> beta-D-Glucose (R01602, EC 5.1.3.3). Catalysed by aldose 1-epimerase: galM (AO703_06960).
- D-Glucono-1,5-lactone <=> D-Gluconic acid. D-Glucono-1,5-lactone + H2O <=> D-Gluconic acid (R01519, EC 3.1.1.17). Catalysed by gluconolactonase: AO703_20615.
- beta-D-Glucose <=> beta-D-Glucose 6-phosphate. ATP + beta-D-Glucose <=> ADP + beta-D-Glucose 6-phosphate (R01600, EC 2.7.1.2). Catalysed by glucokinase: glk (AO703_15050).
- alpha-D-Glucose <=> alpha-D-Glucose 6-phosphate. ATP + alpha-D-Glucose <=> ADP + alpha-D-Glucose 6-phosphate (R01786, EC 2.7.1.2). Catalysed by glucokinase: glk.
- D-Glucose 1-phosphate <=> alpha-D-Glucose 6-phosphate (R00959, EC 5.4.2.2). Catalysed by phosphoglucomutase: AO703_06670.
- Butanal <=> Butanoyl-CoA. Butanal + CoA + NAD+ <=> Butanoyl-CoA + NADH + H+ (R01172, EC 1.2.1.10). Catalysed by acetaldehyde dehydrogenase / alcohol dehydrogenase: AO703_11820.
- Butanoyl-CoA <=> Crotonoyl-CoA. Butanoyl-CoA + NAD+ <=> Crotonoyl-CoA + NADH + H+ (R01171, EC 1.3.1.44). Catalysed by enoyl-[acyl-carrier protein] reductase / trans-2-enoyl-CoA reductase (NAD+): AO703_11380.
- myo-Inositol <=> 2,4,6/3,5-Pentahydroxycyclohexanone. myo-Inositol + NAD+ <=> 2,4,6/3,5-Pentahydroxycyclohexanone + NADH + H+ (R01183, EC 1.1.1.18). Catalysed by myo-inositol 2-dehydrogenase / D-chiro-inositol 1-dehydrogenase: AO703_15565, AO703_18125, AO703_18135.
- 2,4,6/3,5-Pentahydroxycyclohexanone <=> 3D-3,5/4-Trihydroxycyclohexane-1,2-dione. 2,4,6/3,5-Pentahydroxycyclohexanone <=> 3D-3,5/4-Trihydroxycyclohexane-1,2-dione + H2O (R02782, EC 4.2.1.44). Catalysed by inosose dehydratase: AO703_15535, AO703_18145.
- 3D-3,5/4-Trihydroxycyclohexane-1,2-dione <=> 5-Deoxy-D-glucuronate. 3D-3,5/4-Trihydroxycyclohexane-1,2-dione + H2O <=> 5-Deoxy-D-glucuronate (R08603, EC 3.7.1.22). Catalysed by 3D-(3,5/4)-trihydroxycyclohexane-1,2-dione acylhydrolase (decyclizing): AO703_15570, AO703_18105.
- 5-Deoxy-D-glucuronate <=> 2-Deoxy-5-keto-D-gluconic acid (R08503, EC 5.3.1.30). Catalysed by 5-deoxy-glucuronate isomerase: AO703_15530, AO703_18100.
- 2-Deoxy-5-keto-D-gluconic acid <=> 2-Deoxy-5-keto-D-gluconic acid 6-phosphate. 2-Deoxy-5-keto-D-gluconic acid + ATP <=> 2-Deoxy-5-keto-D-gluconic acid 6-phosphate + ADP (R05661, EC 2.7.1.92). Catalysed by 5-dehydro-2-deoxygluconokinase: AO703_15540, AO703_18110.
- Benzoyl phosphate <=> Benzoate. Benzoyl phosphate + H2O <=> Benzoate + Orthophosphate (R01421, EC 3.6.1.7). Catalysed by acylphosphatase: AO703_08025.
- D-Glucuronate <=> D-Fructuronate (R01482, EC 5.3.1.12). Catalysed by glucuronate isomerase: AO703_18420.
- Pyridoxine <=> Pyridoxal. Pyridoxine + NADP+ <=> Pyridoxal + NADPH + H+ (R01708, EC 1.1.1.65). Catalysed by pyridoxine 4-dehydrogenase: AO703_17180.
- Pyridoxamine <=> Pyridoxal. Pyridoxamine + H2O + Oxygen <=> Pyridoxal + Ammonia + Hydrogen peroxide (R01710, EC 1.4.3.5). Catalysed by pyridoxamine 5'-phosphate oxidase: AO703_11225.
- Pyridoxine <=> Pyridoxal. Pyridoxine + Oxygen <=> Pyridoxal + Hydrogen peroxide (R01711, EC 1.4.3.5). Catalysed by pyridoxamine 5'-phosphate oxidase: AO703_11225.
- L-Homoserine <=> O-Phospho-L-homoserine. ATP + L-Homoserine <=> ADP + O-Phospho-L-homoserine (R01771, EC 2.7.1.39). Catalysed by homoserine kinase: AO703_03330.
- O-Phospho-L-homoserine <=> L-Threonine. O-Phospho-L-homoserine + H2O <=> L-Threonine + Orthophosphate (R01466, EC 4.2.3.1). Catalysed by threonine synthase: AO703_03335.
- L-Threonine <=> Glycine. L-Threonine <=> Glycine + Acetaldehyde (R00751, EC 4.1.2.48). Catalysed by threonine aldolase: AO703_07625.
- L-Homoserine <=> L-Aspartate 4-semialdehyde. L-Homoserine + NAD+ <=> L-Aspartate 4-semialdehyde + NADH + H+ (R01773, EC 1.1.1.3). Catalysed by bifunctional aspartokinase / homoserine dehydrogenase 1: thrA; bifunctional aspartokinase / homoserine dehydrogenase 2: metL.
- L-Homoserine <=> L-Aspartate 4-semialdehyde. L-Homoserine + NADP+ <=> L-Aspartate 4-semialdehyde + NADPH + H+ (R01775, EC 1.1.1.3). Catalysed by bifunctional aspartokinase / homoserine dehydrogenase 1: thrA; bifunctional aspartokinase / homoserine dehydrogenase 2: metL.
- L-Homoserine <=> O-Succinyl-L-homoserine. Succinyl-CoA + L-Homoserine <=> CoA + O-Succinyl-L-homoserine (R01777, EC 2.3.1.46). Catalysed by homoserine O-succinyltransferase/O-acetyltransferase: AO703_01200.
- Pectin <=> Pectate. Pectin + n H2O <=> n Methanol + Pectate (R02362, EC 3.1.1.11). Catalysed by pectinesterase: AO703_07030.
- L-Rhamnose <=> L-Rhamnulose (R02437, EC 5.3.1.14). Catalysed by L-rhamnose isomerase: AO703_00080.
- L-Rhamnulose <=> L-Rhamnulose 1-phosphate. ATP + L-Rhamnulose <=> ADP + L-Rhamnulose 1-phosphate (R03014, EC 2.7.1.5). Catalysed by rhamnulokinase: AO703_00085.
- L-Rhamnulose 1-phosphate <=> (S)-Lactaldehyde + Glycerone phosphate. L-Rhamnulose 1-phosphate <=> Glycerone phosphate + (S)-Lactaldehyde (R02263, EC 4.1.2.19). Catalysed by rhamnulose-1-phosphate aldolase: AO703_00075.
- (S)-Lactaldehyde <=> (S)-Lactate. (S)-Lactaldehyde + NAD+ + H2O <=> (S)-Lactate + NADH + H+ (R01446, EC 1.2.1.22). Catalysed by lactaldehyde dehydrogenase / glycolaldehyde dehydrogenase: AO703_11025.
- L-Rhamnonate <=> 2-Dehydro-3-deoxy-L-rhamnonate. L-Rhamnonate <=> 2-Dehydro-3-deoxy-L-rhamnonate + H2O (R03774, EC 4.2.1.90). Catalysed by L-rhamnonate dehydratase: AO703_14500.
- 2-Dehydro-3-deoxy-L-rhamnonate <=> (S)-Lactaldehyde. 2-Dehydro-3-deoxy-L-rhamnonate <=> (S)-Lactaldehyde + Pyruvate (R02261, EC 4.1.2.53). Catalysed by 2-dehydro-3-deoxy-L-rhamnonate aldolase: AO703_14490.
- D-Mannonate <=> D-Fructuronate. D-Mannonate + NAD+ <=> D-Fructuronate + NADH + H+ (R02454, EC 1.1.1.57). Catalysed by fructuronate reductase: AO703_10640.
- epsilon-Caprolactone <=> 6-Hydroxyhexanoic acid. epsilon-Caprolactone + H2O <=> 6-Hydroxyhexanoic acid (R03751, EC 3.1.1.17). Catalysed by gluconolactonase: AO703_20615.
- 4-Hydroxyphenylacetate <=> 3,4-Dihydroxyphenylacetate. 4-Hydroxyphenylacetate + Oxygen + NADH + H+ <=> 3,4-Dihydroxyphenylacetate + NAD+ + H2O (R02698, EC 1.14.14.9). Catalysed by 4-hydroxyphenylacetate 3-monooxygenase: AO703_02890; flavin reductase (NADH): hpaC (AO703_02885).
- N-Succinyl-LL-2,6-diaminoheptanedioate <=> LL-2,6-Diaminoheptanedioate. N-Succinyl-LL-2,6-diaminoheptanedioate + H2O <=> Succinate + LL-2,6-Diaminoheptanedioate (R02734, EC 3.5.1.18). Catalysed by succinyl-diaminopimelate desuccinylase: AO703_15380.
- LL-2,6-Diaminoheptanedioate <=> meso-2,6-Diaminoheptanedioate (R02735, EC 5.1.1.7). Catalysed by diaminopimelate epimerase: dapF (AO703_00760).
- meso-2,6-Diaminoheptanedioate <=> L-Lysine. meso-2,6-Diaminoheptanedioate <=> L-Lysine + CO2 (R00451, EC 4.1.1.20). Catalysed by diaminopimelate decarboxylase: AO703_17145.
- L-Fucose <=> L-Fuculose (R03163, EC 5.3.1.25, 5.3.1.3). Catalysed by L-fucose/D-arabinose isomerase: fucI (AO703_05105).
- L-Fuculose <=> L-Fuculose 1-phosphate. ATP + L-Fuculose <=> ADP + L-Fuculose 1-phosphate (R03241, EC 2.7.1.51). Catalysed by L-fuculokinase: AO703_05110.
- L-Fuculose 1-phosphate <=> (S)-Lactaldehyde + Glycerone phosphate. L-Fuculose 1-phosphate <=> Glycerone phosphate + (S)-Lactaldehyde (R02262, EC 4.1.2.17). Catalysed by L-fuculose-phosphate aldolase: AO703_05080.
- D-Fructose <=> D-Fructose 1-phosphate. Protein N(pi)-phospho-L-histidine + D-Fructose <=> Protein histidine + D-Fructose 1-phosphate (R03232, EC 2.7.1.202). Catalysed by fructose PTS system EIIBC or EIIC component: AO703_14265.
- 2-Carboxy-2,5-dihydro-5-oxofuran-2-acetate <=> 2-Oxo-2,3-dihydrofuran-5-acetate. 2-Carboxy-2,5-dihydro-5-oxofuran-2-acetate <=> 2-Oxo-2,3-dihydrofuran-5-acetate + CO2 (R03470, EC 4.1.1.44). Catalysed by 4-carboxymuconolactone decarboxylase: AO703_00210.
- Geraniol <=> Geranial. Geraniol + NADP+ <=> Geranial + NADPH + H+ (R03581, EC 1.1.1.183). Catalysed by alcohol/geraniol dehydrogenase (NADP+): AO703_02525.
- 7-Methyl-3-oxo-6-octenoyl-CoA <=> 5-Methylhex-4-enoyl-CoA + Acetyl-CoA. 7-Methyl-3-oxo-6-octenoyl-CoA + CoA <=> 5-Methylhex-4-enoyl-CoA + Acetyl-CoA (R08091, EC 2.3.1.16). Catalysed by acetyl-CoA acyltransferase: fadA, fadI.
- (2E)-5-Methylhexa-2,4-dienoyl-CoA <=> 3-Hydroxy-5-methylhex-4-enoyl-CoA. (2E)-5-Methylhexa-2,4-dienoyl-CoA + H2O <=> 3-Hydroxy-5-methylhex-4-enoyl-CoA (R08093, EC 4.2.1.17). Catalysed by enoyl-CoA hydratase: AO703_10150; 3-hydroxyacyl-CoA dehydrogenase / enoyl-CoA hydratase / 3-hydroxybutyryl-CoA epimerase: fadJ; 3-hydroxyacyl-CoA dehydrogenase / enoyl-CoA hydratase / 3-hydroxybutyryl-CoA epimerase / enoyl-CoA isomerase: fadB.
- 3-Hydroxy-5-methylhex-4-enoyl-CoA <=> 5-Methyl-3-oxo-4-hexenoyl-CoA. 3-Hydroxy-5-methylhex-4-enoyl-CoA + NAD+ <=> 5-Methyl-3-oxo-4-hexenoyl-CoA + NADH + H+ (R08094, EC 1.1.1.35). Catalysed by 3-hydroxyacyl-CoA dehydrogenase / enoyl-CoA hydratase / 3-hydroxybutyryl-CoA epimerase: fadJ; 3-hydroxyacyl-CoA dehydrogenase / enoyl-CoA hydratase / 3-hydroxybutyryl-CoA epimerase / enoyl-CoA isomerase: fadB.
- 5-Methyl-3-oxo-4-hexenoyl-CoA <=> 3-Methylcrotonyl-CoA. 5-Methyl-3-oxo-4-hexenoyl-CoA + CoA <=> 3-Methylcrotonyl-CoA + Acetyl-CoA (R08095, EC 2.3.1.16). Catalysed by acetyl-CoA acyltransferase: fadA, fadI.
- 2-Aminoethylphosphonate <=> Phosphonoacetaldehyde. 2-Aminoethylphosphonate + Pyruvate <=> Phosphonoacetaldehyde + L-Alanine (R04152, EC 2.6.1.37). Catalysed by 2-aminoethylphosphonate-pyruvate transaminase: AO703_21270.
- O-Phospho-L-serine <=> 3-Phosphonooxypyruvate. O-Phospho-L-serine + 2-Oxoglutarate <=> 3-Phosphonooxypyruvate + L-Glutamate (R04173, EC 2.6.1.52). Catalysed by phosphoserine aminotransferase: AO703_07790.
- 2,3,4,5-Tetrahydrodipicolinate <=> (2S,4S)-4-Hydroxy-2,3,4,5-tetrahydrodipicolinate. 2,3,4,5-Tetrahydrodipicolinate + NAD+ + H2O <=> (2S,4S)-4-Hydroxy-2,3,4,5-tetrahydrodipicolinate + NADH + H+ (R04198, EC 1.17.1.8). Catalysed by 4-hydroxy-tetrahydrodipicolinate reductase: AO703_03475.
- 2,3,4,5-Tetrahydrodipicolinate <=> (2S,4S)-4-Hydroxy-2,3,4,5-tetrahydrodipicolinate. 2,3,4,5-Tetrahydrodipicolinate + NADP+ + H2O <=> (2S,4S)-4-Hydroxy-2,3,4,5-tetrahydrodipicolinate + NADPH + H+ (R04199, EC 1.17.1.8). Catalysed by 4-hydroxy-tetrahydrodipicolinate reductase: AO703_03475.
- Protoanemonin <=> cis-Acetylacrylate. Protoanemonin + H2O <=> cis-Acetylacrylate (R05510, EC 3.1.1.45). Catalysed by carboxymethylenebutenolidase: AO703_00860.
- 2,3,4,5-Tetrahydrodipicolinate <=> N-Succinyl-2-L-amino-6-oxoheptanedioate. Succinyl-CoA + 2,3,4,5-Tetrahydrodipicolinate + H2O <=> CoA + N-Succinyl-2-L-amino-6-oxoheptanedioate (R04365, EC 2.3.1.117). Catalysed by 2,3,4,5-tetrahydropyridine-2,6-dicarboxylate N-succinyltransferase: dapD (AO703_04085).
- N-Succinyl-LL-2,6-diaminoheptanedioate <=> N-Succinyl-2-L-amino-6-oxoheptanedioate. N-Succinyl-LL-2,6-diaminoheptanedioate + 2-Oxoglutarate <=> N-Succinyl-2-L-amino-6-oxoheptanedioate + L-Glutamate (R04475, EC 2.6.1.17). Catalysed by acetylornithine/N-succinyldiaminopimelate aminotransferase: argD (AO703_19585).
- cis-4-Carboxymethylenebut-2-en-4-olide <=> 2-Maleylacetate. cis-4-Carboxymethylenebut-2-en-4-olide + H2O <=> 2-Maleylacetate (R03893, EC 3.1.1.45). Catalysed by carboxymethylenebutenolidase: AO703_00860.
- Chloroacetaldehyde <=> Chloroacetic acid. Chloroacetaldehyde + NAD+ + H2O <=> Chloroacetic acid + NADH + H+ (R05286, EC 1.2.1.3). Catalysed by aldehyde dehydrogenase (NAD+): AO703_17800.
- trans-3-Chloro-2-propene-1-ol <=> trans-3-Chloroallyl aldehyde. trans-3-Chloro-2-propene-1-ol + NAD+ <=> trans-3-Chloroallyl aldehyde + NADH + H+ (R05233, EC 1.1.1.1). Catalysed by S-(hydroxymethyl)glutathione dehydrogenase / alcohol dehydrogenase: AO703_10965; acetaldehyde dehydrogenase / alcohol dehydrogenase: AO703_11820.
- trans-3-Chloroallyl aldehyde <=> trans-3-Chloroacrylic acid. trans-3-Chloroallyl aldehyde + H2O <=> trans-3-Chloroacrylic acid + 2 H+ (R05237, EC 1.2.1.3). Catalysed by aldehyde dehydrogenase (NAD+): AO703_17800.
- cis-3-Chloro-2-propene-1-ol <=> cis-3-Chloroallyl aldehyde. cis-3-Chloro-2-propene-1-ol + NAD+ <=> cis-3-Chloroallyl aldehyde + NADH + H+ (R05234, EC 1.1.1.1). Catalysed by S-(hydroxymethyl)glutathione dehydrogenase / alcohol dehydrogenase: AO703_10965; acetaldehyde dehydrogenase / alcohol dehydrogenase: AO703_11820.
- cis-3-Chloroallyl aldehyde <=> cis-3-Chloroacrylic acid. cis-3-Chloroallyl aldehyde + H2O <=> cis-3-Chloroacrylic acid + 2 H+ (R05238, EC 1.2.1.3). Catalysed by aldehyde dehydrogenase (NAD+): AO703_17800.
- Phenylacetaldehyde <=> Phenylacetic acid. Phenylacetaldehyde + NAD+ + H2O <=> Phenylacetic acid + NADH + H+ (R02536, EC 1.2.1.39). Catalysed by phenylacetaldehyde dehydrogenase: AO703_10105.
- Benzoylacetyl-CoA <=> Benzoyl-CoA. Benzoylacetyl-CoA + CoA <=> Benzoyl-CoA + Acetyl-CoA (R05506, EC 2.3.1.16). Catalysed by acetyl-CoA acyltransferase: fadA, fadI.
- cis-2-Chloro-4-carboxymethylenebut-2-en-1,4-olide <=> 2-Chloromaleylacetate. cis-2-Chloro-4-carboxymethylenebut-2-en-1,4-olide + H2O <=> 2-Chloromaleylacetate (R05511, EC 3.1.1.45). Catalysed by carboxymethylenebutenolidase: AO703_00860.
- trans-4-Carboxymethylenebut-2-en-4-olide <=> 2-Maleylacetate. trans-4-Carboxymethylenebut-2-en-4-olide + H2O <=> 2-Maleylacetate (R06838, EC 3.1.1.45). Catalysed by carboxymethylenebutenolidase: AO703_00860.
- D-Mannonate <=> 2-Dehydro-3-deoxy-D-gluconate. D-Mannonate <=> 2-Dehydro-3-deoxy-D-gluconate + H2O (R05606, EC 4.2.1.8). Catalysed by mannonate dehydratase: AO703_14295; mannonate dehydratase: AO703_10620.
- 2,5-Dichloro-carboxymethylenebut-2-en-4-olide <=> 2,5-Dichloro-4-oxohex-2-enedioate. 2,5-Dichloro-carboxymethylenebut-2-en-4-olide + H2O <=> 2,5-Dichloro-4-oxohex-2-enedioate (R06835, EC 3.1.1.45). Catalysed by carboxymethylenebutenolidase: AO703_00860.
- 1-Hydroxymethylnaphthalene <=> 1-Naphthaldehyde. 1-Hydroxymethylnaphthalene + NAD+ <=> 1-Naphthaldehyde + NADH + H+ (R06917, EC 1.1.1.1). Catalysed by S-(hydroxymethyl)glutathione dehydrogenase / alcohol dehydrogenase: AO703_10965; acetaldehyde dehydrogenase / alcohol dehydrogenase: AO703_11820.
- (2-Naphthyl)methanol <=> 2-Naphthaldehyde. (2-Naphthyl)methanol + NAD+ <=> 2-Naphthaldehyde + NADH + H+ (R06927, EC 1.1.1.1). Catalysed by S-(hydroxymethyl)glutathione dehydrogenase / alcohol dehydrogenase: AO703_10965; acetaldehyde dehydrogenase / alcohol dehydrogenase: AO703_11820.
- Trinitrotoluene <=> 4-Hydroxylamino-2,6-dinitrotoluene. Trinitrotoluene + 2 NADPH + 2 H+ <=> 4-Hydroxylamino-2,6-dinitrotoluene + 2 NADP+ + H2O (R08014, EC 1.-.-.-). Catalysed by nitroreductase: AO703_07480; nitroreductase / dihydropteridine reductase: AO703_06125; N-ethylmaleimide reductase: AO703_08090, AO703_11290.
- 2,4-Diamino-6-nitrotoluene <=> 2,4-Diamino-6-hydroxylaminotoluene (R08034, EC 1.12.99.6). Catalysed by hydrogenase large subunit: AO703_09910; hydrogenase small subunit: AO703_09895.
- Trinitrotoluene <=> 4-Hydroxylamino-2,6-dinitrotoluene. Trinitrotoluene + 2 NADH + 2 H+ <=> 4-Hydroxylamino-2,6-dinitrotoluene + 2 NAD+ + H2O (R08017, EC 1.-.-.-). Catalysed by nitroreductase: AO703_07480; nitroreductase / dihydropteridine reductase: AO703_06125; N-ethylmaleimide reductase: AO703_08090, AO703_11290.
- Trinitrotoluene <=> 2-Hydroxylamino-4,6-dinitrotoluene. Trinitrotoluene + 2 NADH + 2 H+ <=> 2-Hydroxylamino-4,6-dinitrotoluene + 2 NAD+ + H2O (R08042, EC 1.-.-.-). Catalysed by nitroreductase: AO703_07480; nitroreductase / dihydropteridine reductase: AO703_06125; N-ethylmaleimide reductase: AO703_08090, AO703_11290.
- Nerol <=> cis-Citral. Nerol + NADP+ <=> cis-Citral + NADPH + H+ (R08083, EC 1.1.1.183). Catalysed by alcohol/geraniol dehydrogenase (NADP+): AO703_02525.
- 5-Fluoromuconolactone <=> 2-Maleylacetate. 5-Fluoromuconolactone + H2O <=> 2-Maleylacetate + Hydrofluoric acid (R08120, EC 3.1.1.45). Catalysed by carboxymethylenebutenolidase: AO703_00860.
- 4-Fluoromuconolactone <=> 2-Maleylacetate. 4-Fluoromuconolactone + H2O <=> 2-Maleylacetate + Hydrofluoric acid (R08121, EC 3.1.1.45). Catalysed by carboxymethylenebutenolidase: AO703_00860.
- L-Fucose <=> L-Fucono-1,5-lactone. L-Fucose + NAD+ <=> L-Fucono-1,5-lactone + NADH + H+ (R08926, EC 1.1.1.122). Catalysed by D-threo-aldose 1-dehydrogenase: AO703_20510.
- 2,3,5-Trichlorodienelactone <=> 2,3,5-Trichloromaleylacetate. 2,3,5-Trichlorodienelactone + H2O <=> 2,3,5-Trichloromaleylacetate (R09136, EC 3.1.1.45). Catalysed by carboxymethylenebutenolidase: AO703_00860.
- 3-Chloro-2-methyldienelactone <=> 3-Chloro-2-methylmaleylacetate. 3-Chloro-2-methyldienelactone + H2O <=> 3-Chloro-2-methylmaleylacetate (R09220, EC 3.1.1.45). Catalysed by carboxymethylenebutenolidase: AO703_00860.
- 2-Chloro-5-methyl-cis-dienelactone <=> 2-Chloro-5-methylmaleylacetate. 2-Chloro-5-methyl-cis-dienelactone + H2O <=> 2-Chloro-5-methylmaleylacetate (R09222, EC 3.1.1.45). Catalysed by carboxymethylenebutenolidase: AO703_00860.
- 1D-chiro-Inositol <=> 1-Keto-D-chiro-inositol. 1D-chiro-Inositol + NAD+ <=> 1-Keto-D-chiro-inositol + NADH + H+ (R09951, EC 1.1.1.369). Catalysed by myo-inositol 2-dehydrogenase / D-chiro-inositol 1-dehydrogenase: AO703_15565, AO703_18125, AO703_18135.
- 2-Amino-2-deoxy-D-gluconate <=> D-Glucosaminate-6-phosphate. 2-Amino-2-deoxy-D-gluconate + Protein N(pi)-phospho-L-histidine <=> D-Glucosaminate-6-phosphate + Protein histidine (R10407, EC 2.7.1.203). Catalysed by D-glucosaminate PTS system EIIA component: AO703_02850; D-glucosaminate PTS system EIIB component: AO703_02845; D-glucosaminate PTS system EIIC component: AO703_02840; D-glucosaminate PTS system EIID component: AO703_02835.
- D-Glucosaminate-6-phosphate <=> 2-Dehydro-3-deoxy-6-phospho-D-gluconate. D-Glucosaminate-6-phosphate <=> 2-Dehydro-3-deoxy-6-phospho-D-gluconate + Ammonia (R10408, EC 4.3.1.29). Catalysed by D-glucosaminate-6-phosphate ammonia-lyase: AO703_02830.
- 3,24-Dioxocholest-4-en-26-oyl-CoA <=> 3-Oxochol-4-en-24-oyl-CoA. 3,24-Dioxocholest-4-en-26-oyl-CoA + CoA <=> 3-Oxochol-4-en-24-oyl-CoA + Propanoyl-CoA (R13467, EC 2.3.1.16). Catalysed by acetyl-CoA acyltransferase: fadA, fadI.
- 3,22-Dioxochol-4-en-24-oyl-CoA <=> 3-Oxopregnene-20-carboxyl-CoA. 3,22-Dioxochol-4-en-24-oyl-CoA + CoA <=> 3-Oxopregnene-20-carboxyl-CoA + Acetyl-CoA (R13471, EC 2.3.1.16). Catalysed by acetyl-CoA acyltransferase: fadA, fadI.
- 3-[(3aS,4S,5R,7aS)-5-Hydroxy-7a-methyl-1-oxooctahydro-1H-inden-4-yl]-3-oxopropanoyl-CoA <=> (3aS,4S,5R,7aS)-5-Hydroxy-7a-methyl-1-oxooctahydro-1H-indene-4-carboxyl-CoA + Acetyl-CoA. 3-[(3aS,4S,5R,7aS)-5-Hydroxy-7a-methyl-1-oxooctahydro-1H-inden-4-yl]-3-oxopropanoyl-CoA + CoA <=> (3aS,4S,5R,7aS)-5-Hydroxy-7a-methyl-1-oxooctahydro-1H-indene-4-carboxyl-CoA + Acetyl-CoA (R13479, EC 2.3.1.16). Catalysed by acetyl-CoA acyltransferase: fadA, fadI.
- 9-Carboxy-6-methyl-3,7-dioxononanoyl-CoA <=> 7-Carboxy-4-methyl-5-oxoheptanoyl-CoA. 9-Carboxy-6-methyl-3,7-dioxononanoyl-CoA + CoA <=> 7-Carboxy-4-methyl-5-oxoheptanoyl-CoA + Acetyl-CoA (R13483, EC 2.3.1.16). Catalysed by acetyl-CoA acyltransferase: fadA, fadI.

Other genes on the map:
- AO703_17165: 5-keto-4-deoxyuronate isomerase [K01815; EC 5.3.1.17]
- AO703_05115: fucose isomerase [K02431; EC 5.1.3.29]
- AO703_15705: 2Fe-2S ferredoxin [K04755]
- AO703_06825: cupin [K26933; EC 4.2.99.25]

Modules complete in this genome:
- Pentose phosphate pathway (Pentose phosphate cycle) (M00004)
- Pentose phosphate pathway, oxidative phase, glucose-6P => ribulose-5P (M00006)
- Pentose phosphate pathway, non-oxidative phase, fructose-6P => ribose-5P (M00007)
- Entner-Doudoroff pathway, glucose-6P => glyceraldehyde-3P + pyruvate (M00008)
- Assimilatory sulfate reduction, sulfate => H2S (M00176)
- Homoprotocatechuate degradation, homoprotocatechuate => 2-oxohept-3-enedioate (M00533)
- Ascorbate degradation, ascorbate => D-xylulose-5P (M00550)
- Dissimilatory nitrate reduction, nitrate => ammonia (M00530)
- Galacturonate degradation, bacteria, galacturonate => pyruvate + glyceraldehyde-3P (M00631)
- Phosphate acetyltransferase-acetate kinase pathway, acetyl-CoA => acetate (M00579)
- CAM (Crassulacean acid metabolism), dark (M00168)
- Phenylacetate degradation, phenylaxetate => acetyl-CoA/succinyl-CoA (M00878)
- Methylcitrate cycle (M00982)
